One subsystem of 1126011.4 (emmamglass/PATHGENN), a genome-scale metabolic model of Listeria monocytogenes 07PF0776: 4 reactions and 1 gene.
The model file names no subsystems; reactions are grouped by the subsystem or pathway that their identifiers have in BiGG, VMH, KEGG or MetaCyc, so a group may be only a fragment of its pathway.
The model names genes by KEGG entries, such as lmc:Lm4b_02088. These are probably homologs, not this organism's own genes.

1. Glycochenodeoxycholate amidohydrolase, EC 3.5.1.24
   Glycochenodeoxycholate + H2O <-> Chenodiol + Glycine  (cytosol)
   Genes: lmc:Lm4b_02088

2. Glycocholate amidohydrolase, EC 3.5.1.24
   Glycocholate + H2O <-> Cholate + Glycine  (cytosol)
   Genes: lmc:Lm4b_02088

3. Taurocholate amidohydrolase, EC 3.5.1.24
   Taurocholate + H2O <-> Taurine + Cholate  (cytosol)
   Genes: lmc:Lm4b_02088

4. chenodeoxycholoyltaurine amidohydrolase, EC 3.5.1.24, 3.5.1.74
   Taurochenodeoxycholate + H2O <-> Taurine + Chenodiol  (cytosol)
   Genes: lmc:Lm4b_02088

Subsystem: Primary bile acid biosynthesis